alpha-Linolenic acid metabolism in an organism or community that the file does not name
Subsystem of target_model_Cluster29_nrps (kaist-sbml/gem), a genome-scale metabolic model of an organism or community that the file does not name. It holds 7 reactions and 19 genes.

reaction | equation | compartment | EC | gene rule | PMID
R07889: rxn07679 | H2O + trans-2-Enoyl-OPC8-CoA ⇌ 3-Hydroxy-OPC8-CoA | cytoplasm | - | SVEN_RS28785 or SVEN_RS02310 or SVEN_RS27670 or SVEN_RS15340 or SVEN_RS08145 or SVEN_RS01330 or SVEN_RS00115 | -
R07895: rxn07685 | Coenzyme A + 3-Oxo-OPC6-CoA ⇌ Acetyl-CoA + OPC4-CoA | cytoplasm | - | SVEN_RS09860 | -
R07899: rxn07689 | 3-Oxo-OPC4-CoA + Coenzyme A ⇌ Acetyl-CoA + (+)-7-Isojasmonic | cytoplasm | - | SVEN_RS09860 | -
R07891: rxn07681 | Coenzyme A + 3-Oxo-OPC8-CoA ⇌ Acetyl-CoA + OPC6-CoA | cytoplasm | - | SVEN_RS09860 | -
R07859: rxn07649 | phosphatidylcholine + H2O ⇌ 1-Acyl-sn-glycero-3-phosphocholine + alpha-linolenate | cytoplasm | - | SVEN_RS05130 or SVEN_RS31995 or SVEN_RS14460 or SVEN_RS04870 or SVEN_RS00365 or SVEN_RS32785 or SVEN_RS04125 or SVEN_RS13990 or SVEN_RS10865 or SVEN_RS20630 or SVEN_RS32725 | -
R07893: rxn07683 | H2O + trans-2-Enoyl-OPC6-CoA ⇌ 3-Hydroxy-OPC6-CoA | cytoplasm | - | SVEN_RS28785 or SVEN_RS02310 or SVEN_RS27670 or SVEN_RS15340 or SVEN_RS08145 or SVEN_RS01330 or SVEN_RS00115 | -
R07897: rxn07687 | trans-2-Enoyl-OPC4-CoA + H2O ⇌ 3-Hydroxy-OPC4-CoA | cytoplasm | - | SVEN_RS28785 or SVEN_RS02310 or SVEN_RS27670 or SVEN_RS15340 or SVEN_RS08145 or SVEN_RS01330 or SVEN_RS00115 | -